AGORA 1.03 Corynebacterium ureicelerivorans, a genome-scale metabolic model of Corynebacterium ureicelerivorans: subsystems with one or two reactions

1. 4-Nitrophenyl phosphate phosphohydrolase
   4-nitrophenyl phosphate(2-) + H2O -> H+ + phosphate + 4-Hydroxynitrobenzene, p-Nitrophenol  (cytosol)
   Genes: g.244935.CDS.1719 or g.244935.CDS.749
2. Acylamide aminohydrolase
   Benzamide + H2O -> benzoate + Ammonium  (cytosol)
   Genes: g.244935.CDS.1800
Subsystem: Aminobenzoate degradation

1. Glucose-1-Phosphate Thymidylyltransferase, EC 2.7.7.24
   dTTP + D-Glucose 1-phosphate + H+ -> dTDP-glucose(2-) + Diphosphate  (cytosol)
   Genes: g.244935.CDS.751
2. DTDPglucose 4, 6-Dehydratase, EC 4.2.1.46
   dTDP-glucose(2-) -> dTDP-4-dehydro-6-deoxy-alpha-D-glucose(2-) + H2O  (cytosol)
   Genes: g.244935.CDS.441
Subsystem: Nucleotide sugar metabolism

1. galactarate dehydratase, EC 4.2.1.42
   D-Galactarate -> 5-Dehydro-4-deoxy-D-glucarate + H2O  (cytosol)
   Genes: g.244935.CDS.441
Subsystem: Ascorbate and aldarate metabolism

1. glutamyl-tRNA reductase, EC 1.2.1.70
   L-Glutamyl-tRNA(Glu) + H+ + NADPH -> L-Glutamate 1-semialdehyde + NADP+ + tRNA (Glu)  (cytosol)
   Genes: g.244935.CDS.996
2. Glutamyl-tRNA synthetase, EC 6.1.1, 6.1.1.17, 6.1.1.24
   ATP + L-glutamate(1-) + tRNA (Glu) -> AMP + L-Glutamyl-tRNA(Glu) + Diphosphate  (cytosol)
   Genes: g.244935.CDS.1457
Subsystem: tRNA Charging

1. GTP Cyclohydrolase I, EC 3.5.4.16
   GTP + H2O -> 7,8-dihydroneopterin 3-triphosphate(4-) + Formate + H+  (cytosol)
   Genes: g.244935.CDS.1723
Subsystem: Tetrahydrobiopterin metabolism

1. nitric oxide dioxygenase, EC 1.14.12.17
   NADH + 2 Nitric oxide + 2 O2 -> H+ + NAD+ + 2 Nitrate  (cytosol)
   Genes: g.244935.CDS.2078
2. nitric oxide dioxygenase, EC 1.14.12.17
   NADPH + 2 Nitric oxide + 2 O2 -> H+ + NADP+ + 2 Nitrate  (cytosol)
   Genes: g.244935.CDS.2078
Subsystem: Nitrogen metabolism

1. phosphonoacetaldehyde hydrolase
   H2O + Phosphonoacetaldehyde -> acetaldehyde + phosphate  (cytosol)
   Genes: g.244935.CDS.662
Subsystem: Aminophosphonate metabolism

1. NADPH protein-disulfide oxidoreductase
   NADP+ + Protein dithiol <-> H+ + NADPH + Protein disulfide  (cytosol)
   Genes: g.244935.CDS.1831 or g.244935.CDS.2046 or g.244935.CDS.2122 or g.244935.CDS.1034 or g.244935.CDS.1427
2. Peptide-methionine thioredoxin-disulfide S-oxidoreductase
   H2O + Peptide-L-methionine + Oxidized thioredoxin <-> Peptide-L-methionine (R)-S-oxide + Reduced thioredoxin  (cytosol)
   Genes: g.244935.CDS.1353
Subsystem: Others

1. Retinol Dehydrogenase (All-Trans), EC 1.1.1.1, 1.1.1.105
   NAD+ + All-trans-Retinol <-> H+ + NADH + All-trans-Retinal  (cytosol)
   Genes: g.244935.CDS.772 or g.244935.CDS.2092
Subsystem: Vitamin A metabolism

1. Palmitoyl Coenzyme A Hydrolase
   choloyl-CoA(4-) + H2O -> Cholate + CoA + H+  (cytosol)
   Genes: g.244935.CDS.722
2. Alcohol Dehydrogenase Bile Acid Biosynthesis
   NAD+ + 5beta-cholestane-3alpha,7alpha,26-triol <-> H+ + NADH + 3alpha,7alpha-dihydroxy-5beta-cholestan-26-al  (cytosol)
   Genes: g.244935.CDS.772 or g.244935.CDS.2092
Subsystem: Bile acid synthesis

1. ATP:Pantothenate 4-Phosphotransferase, EC 2.7.1.33
   N-[(R)-pantothenoyl]-L-cysteinate + ATP <-> N-((R)-4-Phosphopantothenoyl)-L-cysteine + ADP + H+  (cytosol)
   Genes: g.244935.CDS.71
Subsystem: CoA catabolism